Pathway: Nitrogen metabolism - Novosphingobium sp. THN1
KEGG pathway not00910
Organism: Novosphingobium sp. THN1 (Prokaryotes > Bacteria > Alphaproteobacteria > Novosphingobium)
Derived from the reference map by orthology, which does not show that the pathway is active here.
Only part of this genome's gene assignments is listed here.
Class: Metabolism > Energy metabolism

[Assimilatory nitrate reduction, nitrate => ammonia (module M00531, complete in this genome)]
Step 1: Nitrate => Nitrite. Reaction R00791 or R00794 or R00796 or R00798.
Step 2: Nitrite => Ammonia. Ammonia + 3 NAD+ + 2 H2O <=> Nitrite + 3 NADH + 3 H+ (R00787, EC 1.7.1.4). Catalysed by nitrite reductase [NAD(P)H] small subunit: nirD (C7W88_17795); nitrite reductase [NAD(P)H] large subunit: C7W88_17800. Alternatively: Ammonia + 3 NADP+ + 2 H2O <=> Nitrite + 3 NADPH + 3 H+ (R00789, EC 1.7.1.4). Catalysed by nitrite reductase [NAD(P)H] small subunit: nirD; nitrite reductase [NAD(P)H] large subunit: C7W88_17800.

[Further reactions]
Ammonia => L-Glutamine. ATP + L-Glutamate + Ammonia <=> ADP + Orthophosphate + L-Glutamine (R00253, EC 6.3.1.2). Catalysed by glutamine synthetase: glnA (C7W88_09660).
L-Glutamate <=> Ammonia. L-Glutamate + NAD+ + H2O <=> 2-Oxoglutarate + Ammonia + NADH + H+ (R00243, EC 1.4.1.2). Catalysed by glutamate dehydrogenase: C7W88_05045.
L-Glutamate <=> Ammonia. L-Glutamate + NADP+ + H2O <=> 2-Oxoglutarate + Ammonia + NADPH + H+ (R00248, EC 1.4.1.13, 1.4.1.4). Catalysed by glutamate dehydrogenase (NADP+): C7W88_08965; glutamate synthase (NADPH) large chain: C7W88_03895; glutamate synthase (NADPH) small chain: gltD (C7W88_03890).
L-Glutamine => L-Glutamate. 2 L-Glutamate + NADP+ <=> L-Glutamine + 2-Oxoglutarate + NADPH + H+ (R00114, EC 1.4.1.13). Catalysed by glutamate synthase (NADPH) large chain: C7W88_03895; glutamate synthase (NADPH) small chain: gltD.
CO2 => HCO3-. HCO3- + H+ <=> CO2 + H2O (R10092, EC 4.2.1.1). Catalysed by carbonic anhydrase: C7W88_08135, C7W88_13410.
2-Nitropropane => Nitrite. Ethylnitronate + Oxygen + Reduced FMN <=> Acetaldehyde + Nitrite + FMN + H2O (R00025, EC 1.13.12.16). Catalysed by nitronate monooxygenase: C7W88_14315.

[Other genes on the map]
C7W88_17810: nitrate/sulfonate/bicarbonate ABC transporter ATP-binding protein [K15578; EC 7.3.2.4]

[Modules complete in this genome]
Assimilatory nitrate reduction, nitrate => ammonia (M00531)
